Organism: Rattus norvegicus
Category: Metabolite Pathway / Metabolic

## Description
A triglyceride (TG, triacylglycerol, TAG, or triacylglyceride) is an ester derived from glycerol and three fatty acids. Triglycerides are the main constituents of body fat in humans and other animals, as well as vegetable fat. They are also present in the blood to enable the bidirectional transference of adipose fat and blood glucose from the liver, and are a major component of human skin oils (Wikipedia). De novo biosynthesis of triglycerides is also known as the phosphatidic acid pathway, and it is mainly associated with the liver and adipose tissue. All membrane-localized enzymes are coloured dark green in the image. First, dihydroxyacetone phosphate (or glycerone phosphate) from glycolysis is used by the cytosolic enzyme glycerol-3-phosphate dehydrogenase [NAD(+)] to synthesize sn-glycerol 3-phosphate. Second, the mitochondrial outer membrane enzyme glycerol-3-phosphate acyltransferase esterifies an acyl-group to the sn-1 position of sn-glycerol 3-phosphate to form 1-acyl-sn-glycerol 3-phosphate (lysophosphatidic acid or LPA). The next three steps are localized to the endoplasmic reticulum membrane. The enzyme 1-acyl-sn-glycerol-3-phosphate acyltransferase converts LPA into phosphatidic acid (1,2-diacyl-sn-glycerol 3-phosphate) by esterifying an acyl-group to the sn-2 position of the glycerol backbone. Next, magnesium-dependent phosphatidate phosphatase catalyzes the conversion of phosphatidic acid into diacylglycerol. Last, the enzyme diacylglycerol O-acyltransferase synthesizes triacylglycerol from diacylglycerol and a fatty acyl-CoA.

## Proteins
Glycerol-3-phosphate dehydrogenase [NAD(+)] (Gpd1l, D3ZAP9); Glycerol-3-phosphate acyltransferase 2, mitochondrial (Gpat2, D3ZI76); 1-acylglycerol-3-phosphate O-acyltransferase 1; Lipin 2; Diacylglycerol O-acyltransferase 1 (Dgat1, Q9ERM3)

## Metabolites
Coenzyme A; DG(8:0/8:0/0:0); Dihydroxyacetone phosphate; Glycerol 3-phosphate; Hydrogen Ion; LPA(8:0/0:0); NAD; NADH; Octanoyl-CoA; PA(8:0/8:0); Phosphate; Stearoyl-CoA; TG(8:0/8:0/18:0); Water

## Reactions and transport
1. NADH + Dihydroxyacetone phosphate + Hydrogen Ion => NAD + Glycerol 3-phosphate; enzyme: Glycerol-3-phosphate dehydrogenase [NAD(+)], cytoplasmic (Gpd1l)
2. Octanoyl-CoA + Glycerol 3-phosphate => Coenzyme A + LPA(8:0/0:0); enzyme: Glycerol-3-phosphate acyltransferase 2, mitochondrial (Gpat2)
3. Transport: LPA(8:0/0:0) [Mitochondrial Outer Membrane] => LPA(8:0/0:0) [Endoplasmic Reticulum Membrane]
4. LPA(8:0/0:0) + Octanoyl-CoA => Coenzyme A + PA(8:0/8:0); enzyme: 1-acylglycerol-3-phosphate O-acyltransferase 1
5. PA(8:0/8:0) + Water => DG(8:0/8:0/0:0) + Phosphate; enzyme: Lipin 2
6. Stearoyl-CoA + DG(8:0/8:0/0:0) => Coenzyme A + TG(8:0/8:0/18:0); enzyme: Diacylglycerol O-acyltransferase (Dgat1)

## Linked pathways
Glycolysis via Dihydroxyacetone phosphate

## References
PMID 15057822, PMID 22673903

Pathway: De Novo Triacylglycerol Biosynthesis TG(8:0/8:0/18:0) (SMP0104840, PW105881)